One subsystem of AGORA2 Escherichia coli 96 0109, a genome-scale metabolic model of Escherichia coli 96 0109, version 2.01: 24 reactions and 37 genes.

1. aconitase (half-reaction A, Citrate hydro-lyase), EC 4.2.1.3
   Citrate <=> cis-Aconitate + Water  (cytosol)
   Genes: BE05_RS01425 or (BE05_RS10970 and BE05_RS10970)
   MetaNetX MNXR443

2. aconitase (half-reaction B, Isocitrate hydro-lyase), EC 4.2.1.3
   cis-Aconitate + Water <=> Isocitrate  (cytosol)
   Genes: BE05_RS01425 or (BE05_RS10970 and BE05_RS10970)
   MetaNetX MNXR30609

3. isocitrate dehydrogenase NAD irreversible
   Isocitrate + Nicotinamide adenine dinucleotide => 2-Oxoglutarate + Carbon dioxide + Nicotinamide adenine dinucleotide - reduced  (cytosol)

4. 2-oxoglutarate dehydrogenase, EC 1.2.4.2
   2-Oxoglutarate + proton + Thiamine diphosphate => 3-Carboxy-1-hydroxypropyl-ThPP + Carbon dioxide  (cytosol)
   Genes: 1005414.3.249_13.peg or 1005414.3.921_11.peg or 1005414.3.922_12.peg
   MetaNetX MNXR70375

5. 3-Carboxy-1-hydroxypropyl-ThPP:lipoamide, EC 1.2.4.2
   3-Carboxy-1-hydroxypropyl-ThPP + lipoamide <=> S-Succinyldihydrolipoamide + Thiamine diphosphate  (cytosol)
   Genes: 1005414.3.249_13.peg or 1005414.3.921_11.peg or 1005414.3.922_12.peg
   MetaNetX MNXR79613

6. Isocitrate Dehydrogenase (NADP), EC 1.1.1.42
   Isocitrate + Nicotinamide adenine dinucleotide phosphate => 2-Oxoglutarate + Carbon dioxide + Nicotinamide adenine dinucleotide phosphate - reduced  (cytosol)
   Genes: 1005414.3.1699_7.peg

7. Isocitrate lyase, EC 4.1.3.1
   Isocitrate => glyoxylate + Succinate  (cytosol)
   Genes: 1005414.3.4943_41.peg
   MetaNetX MNXR31733

8. succinate dehydrogenase
   Flavin adenine dinucleotide oxidized + Succinate => Flavin adenine dinucleotide reduced + Fumarate  (cytosol)

9. fumarate reductase, EC 1.3.99.1
   Fumarate + Menaquinol 8 => Menaquinone 8 + Succinate  (cytosol)
   Genes: 1005414.3.5105_26.peg or 1005414.3.5106_24.peg
   MetaNetX MNXR26704

10. succinate dehydrogenase (irreversible) (menaquinone8)
   Menaquinone 8 + Succinate => Fumarate + Menaquinol 8  (cytosol)
   Genes: 1005414.3.916_29.peg or 1005414.3.917_33.peg or 1005414.3.918_27.peg

11. fumarate reductase, EC 1.3.99.1
   2-Demethylmenaquinol 8 + Fumarate => 2-Demethylmenaquinone 8 + Succinate  (cytosol)
   Genes: 1005414.3.5105_26.peg or 1005414.3.5106_24.peg
   MetaNetX MNXR69006

12. succinate dehydrogenase (irreversible), EC 1.3.5.2
   Ubiquinone-8 + Succinate => Fumarate + Ubiquinol-8  (cytosol)
   Genes: 1005414.3.916_29.peg or 1005414.3.917_33.peg or 1005414.3.918_27.peg
   MetaNetX MNXR69008

13. fumarate reductase, EC 1.3.99.1
   Fumarate + Ubiquinol-8 => Ubiquinone-8 + Succinate  (cytosol)

14. succinyl-CoA synthetase (ADP-forming), EC 6.2.1.5
   ATP + Coenzyme A + Succinate <=> ADP + hydrogenphosphate + Succinyl-CoA  (cytosol)
   Genes: 1005414.3.923_21.peg or 1005414.3.924_20.peg
   MetaNetX MNXR4958

15. succinyl-CoA:enzyme N6-(dihydrolipoyl)lysine S-succinyltransferase, irreversible
   dihydrolipoamide + Succinyl-CoA => S-Succinyldihydrolipoamide + Coenzyme A  (cytosol)
   Genes: 1005414.3.249_13.peg or 1005414.3.921_11.peg or 1005414.3.922_12.peg

16. Fumarase, EC 4.2.1.2
   Fumarate + Water <=> L-malate  (cytosol)
   Genes: 1005414.3.2298_36.peg or 1005414.3.2299_34.peg or 1005414.3.5072_35.peg or 1005414.3.5091_36.peg or 1005414.3.928_37.peg
   Rhea 12463; KEGG R01082; MetaNetX MNXR99705

17. (S)-Malate:FAD oxidoreductase, irreversible
   Flavin adenine dinucleotide oxidized + L-malate => Flavin adenine dinucleotide reduced + Oxaloacetate  (cytosol)
   Genes: WP_000758066.1 or BE05_RS16785

18. Malate Dehydrogenase, EC 1.1.1.299, 1.1.1.37
   L-malate + Nicotinamide adenine dinucleotide <=> proton + Nicotinamide adenine dinucleotide - reduced + Oxaloacetate  (cytosol)
   Genes: 1005414.3.4084_38.peg
   Rhea 21435; KEGG R00342; MetaNetX MNXR101439

19. ITP oxaloacetate carboxy lyase adding ITP phosphoenolpyruvate forming, irreversible
   ITP(3-) + Oxaloacetate => Carbon dioxide + IDP(3-) + Phosphoenolpyruvate  (cytosol)
   Genes: BE05_RS24530

20. Oxaloacetate synthase, reversible, EC 2.3.3.1, 2.3.3.3, 4.1.3.7
   Citrate + Coenzyme A + proton <=> Acetyl-CoA + Water + Oxaloacetate  (cytosol)
   Genes: 1005414.3.913.peg
   MetaNetX MNXR1298

21. phosphoenolpyruvate carboxykinase, EC 4.1.1.49
   ATP + Oxaloacetate => ADP + Carbon dioxide + Phosphoenolpyruvate  (cytosol)
   Genes: BE05_RS23065

22. malic enzyme (NAD), EC 1.1.1.38
   L-malate + Nicotinamide adenine dinucleotide => Carbon dioxide + Nicotinamide adenine dinucleotide - reduced + Pyruvate  (cytosol)
   Genes: BE05_RS12010 or WP_000433453.1
   MetaNetX MNXR3470

23. Citrate Lyase, EC 4.1.3.6
   Citrate => Acetate + Oxaloacetate  (cytosol)
   Genes: BE05_RS04365 or BE05_RS04360 or BE05_RS04370
   Rhea 10763; KEGG R00362; MetaNetX MNXR96731

24. succinate dehyrdogenase, EC 1.3.99.1
   Flavin adenine dinucleotide reduced + Ubiquinone-8 <=> Flavin adenine dinucleotide oxidized + Ubiquinol-8  (cytosol)
   Genes: ((BE05_RS27625 or BE05_RS04890) and (BE05_RS27630 or BE05_RS04885 or WP_024177162.1)) or BE05_RS04875 or BE05_RS04880
   MetaNetX MNXR84240

Subsystem: Citric acid cycle